L-citrulline biosynthesis in Veillonella sp. oral taxon 158 str. F0412
Subsystem of Generated by homology with MetaCyc database (JunGeng/Microbiota-D3), a genome-scale metabolic model of Veillonella sp. oral taxon 158 str. F0412. It holds 3 reactions and 3 genes.

reaction | equation | compartment | EC | gene rule | PMID
GLUTKIN-RXN: glutamate 5-kinase;gamma-glutamyl kinase | ATP + L-glutamate => ADP + gamma-L-glutamyl 5-phosphate | system | 2.7.2.11 | WP_009351804.1 | -
GLUTSEMIALDEHYDROG-RXN: glutamate-5-semialdehyde dehydrogenase;gamma-glutamyl phosphate reductase | gamma-L-glutamyl 5-phosphate + NADPH + H+ => L-glutamate-5-semialdehyde + NADP+ + phosphate | system | 1.2.1.41 | WP_009351775.1 | -
ORNCARBAMTRANSFER-RXN: L-ornithine carbamoyltransferase;ornithine carbamoyltransferase, catabolic | carbamoyl phosphate + L-ornithine <=> L-citrulline + H+ + phosphate | system | 2.1.3.3 | WP_009351228.1 | -

Genes: WP_009351775.1, WP_009351804.1, WP_009351228.1